Pathway: Metabolic pathways - Cutibacterium acnes SK137 (part 5 of 6)
KEGG pathway pak01100
Organism: Cutibacterium acnes SK137 (Prokaryotes > Bacteria > Actinomycetota > Cutibacterium)
Genes are placed on KEGG's reference pathway by orthology. The organism may not use every step.

Further reactions
* Deoxyguanosine <=> Guanine. Deoxyguanosine + Orthophosphate <=> Guanine + 2-Deoxy-D-ribose 1-phosphate (R01969, EC 2.4.2.1). Catalysed by purine-nucleoside phosphorylase: HMPREF0675_4775.
* GTP <=> dGTP. GTP + Formate <=> dGTP + CO2 + H2O (R11633, EC 1.1.98.6). Catalysed by ribonucleoside-triphosphate reductase (formate): nrdD (HMPREF0675_5198).
* Dihydrofolate <=> Folate. Dihydrofolate + NAD+ <=> Folate + NADH + H+ (R02235, EC 1.5.1.3). Catalysed by dihydrofolate reductase: folA.
* Folate <=> Tetrahydrofolate. Tetrahydrofolate + 2 NAD+ <=> Folate + 2 NADH + 2 H+ (R00937, EC 1.5.1.3). Catalysed by dihydrofolate reductase: folA.
* Tetrahydrofolate <=> 10-Formyltetrahydrofolate. 10-Formyltetrahydrofolate + H2O <=> Formate + Tetrahydrofolate (R00944, EC 3.5.1.10). Catalysed by formyltetrahydrofolate deformylase: HMPREF0675_4793.
* Folinic acid <=> 5,10-Methenyltetrahydrofolate. ATP + Folinic acid + H+ <=> ADP + Orthophosphate + 5,10-Methenyltetrahydrofolate (R02301, EC 6.3.3.2). Catalysed by 5-formyltetrahydrofolate cyclo-ligase: HMPREF0675_3539.
* Tetrahydrofolate <=> 10-Formyltetrahydrofolate. L-Methionyl-tRNA + 10-Formyltetrahydrofolate <=> Tetrahydrofolate + N-Formylmethionyl-tRNA (R03940, EC 2.1.2.9). Catalysed by methionyl-tRNA formyltransferase: fmt (HMPREF0675_4257).
* Tetrahydrofolate <=> 5,10-Methenyltetrahydrofolate. 5'-Phosphoribosylglycinamide + 5,10-Methenyltetrahydrofolate + H2O <=> 5'-Phosphoribosyl-N-formylglycinamide + Tetrahydrofolate (R04326, EC 2.1.2.2). Catalysed by phosphoribosylglycinamide formyltransferase 1: purN.
* Folate <=> Tetrahydrofolate. Tetrahydrofolate + 2 NADP+ <=> Folate + 2 NADPH + 2 H+ (R00940, EC 1.5.1.3). Catalysed by dihydrofolate reductase: folA.
* Dihydrofolate <=> Folate. Dihydrofolate + NADP+ <=> Folate + NADPH + H+ (R02236, EC 1.5.1.3). Catalysed by dihydrofolate reductase: folA.
* Adenylyl sulfate <=> P1,P4-Bis(5'-adenosyl)tetraphosphate. Adenylyl sulfate + ATP <=> Sulfate + P1,P4-Bis(5'-adenosyl)tetraphosphate (R01618, EC 2.7.7.53). Catalysed by ATP adenylyltransferase: HMPREF0675_4140.
* Adenosine <=> Adenine. Adenosine + H2O <=> Adenine + D-Ribose (R01245, EC 3.2.2.1). Catalysed by purine nucleosidase: HMPREF0675_5127.
* Adenosine <=> Adenine. Adenosine + Orthophosphate <=> Adenine + alpha-D-Ribose 1-phosphate (R01561, EC 2.4.2.1). Catalysed by purine-nucleoside phosphorylase: HMPREF0675_4775; purine-nucleoside/S-methyl-5'-thioadenosine phosphorylase / adenosine deaminase: HMPREF0675_3830.
* AMP <=> Adenine. AMP + Diphosphate <=> Adenine + 5-Phospho-alpha-D-ribose 1-diphosphate (R00190, EC 2.4.2.7). Catalysed by adenine phosphoribosyltransferase: apt (HMPREF0675_4225).
* P1,P4-Bis(5'-adenosyl)tetraphosphate <=> ADP. ADP + ATP <=> Orthophosphate + P1,P4-Bis(5'-adenosyl)tetraphosphate (R00126, EC 2.7.7.53). Catalysed by ATP adenylyltransferase: HMPREF0675_4140.
* dATP <=> dADP. dATP + Pyruvate <=> dADP + Phosphoenolpyruvate (R01138, EC 2.7.1.40). Catalysed by pyruvate kinase: pyk.
* dADP <=> dAMP. ATP + dAMP <=> ADP + dADP (R01547, EC 2.7.4.3). Catalysed by adenylate kinase: HMPREF0675_4889.
* dAMP <=> Deoxyadenosine. dAMP + H2O <=> Deoxyadenosine + Orthophosphate (R02088, EC 3.1.3.5). Catalysed by 5'-nucleotidase: HMPREF0675_5149; 5'-nucleotidase: HMPREF0675_5015.
* Deoxyadenosine <=> Deoxyinosine. Deoxyadenosine + H2O <=> Deoxyinosine + Ammonia (R02556, EC 3.5.4.4). Catalysed by adenosine deaminase: add.
* Deoxyadenosine <=> Adenine. Deoxyadenosine + Orthophosphate <=> Adenine + 2-Deoxy-D-ribose 1-phosphate (R02557, EC 2.4.2.1). Catalysed by purine-nucleoside phosphorylase: HMPREF0675_4775.
* ATP <=> dATP. ATP + Formate <=> dATP + CO2 + H2O (R11634, EC 1.1.98.6). Catalysed by ribonucleoside-triphosphate reductase (formate): nrdD.
* Dimethyl sulfide <=> Dimethyl sulfoxide. Dimethyl sulfide + Menaquinone + H2O <=> Dimethyl sulfoxide + Menaquinol (R09501, EC 1.8.5.3). Catalysed by anaerobic dimethyl sulfoxide reductase subunit A: HMPREF0675_3564; anaerobic dimethyl sulfoxide reductase subunit B: dmsB (HMPREF0675_3563).
* Cob(I)yrinate a,c diamide <=> Adenosyl cobyrinate a,c diamide. Cob(I)yrinate a,c diamide + ATP <=> Adenosyl cobyrinate a,c diamide + Triphosphate (R05220, EC 2.5.1.17). Catalysed by cob(I)alamin adenosyltransferase: HMPREF0675_4300; cob(I)alamin adenosyltransferase: cobO.
* 1-(5'-Phosphoribosyl)-5-amino-4-imidazolecarboxamide <=> 5-Amino-4-imidazolecarboxyamide. 1-(5'-Phosphoribosyl)-5-amino-4-imidazolecarboxamide + Diphosphate <=> 5-Amino-4-imidazolecarboxyamide + 5-Phospho-alpha-D-ribose 1-diphosphate (R04378, EC 2.4.2.7). Catalysed by adenine phosphoribosyltransferase: apt.
* Inosine <=> Hypoxanthine. Inosine + H2O <=> Hypoxanthine + D-Ribose (R01770, EC 3.2.2.1). Catalysed by purine nucleosidase: HMPREF0675_5127.
* Hypoxanthine <=> Deoxyinosine. Deoxyinosine + Orthophosphate <=> Hypoxanthine + 2-Deoxy-D-ribose 1-phosphate (R02748, EC 2.4.2.1). Catalysed by purine-nucleoside phosphorylase: HMPREF0675_4775.
* IMP <=> Hypoxanthine. IMP + Diphosphate <=> Hypoxanthine + 5-Phospho-alpha-D-ribose 1-diphosphate (R01132, EC 2.4.2.8). Catalysed by hypoxanthine phosphoribosyltransferase: hpt.
* IMP <=> GMP. IMP + Ammonia + NADP+ <=> GMP + NADPH + H+ (R01134, EC 1.7.1.7). Catalysed by GMP reductase: HMPREF0675_3777.
* Dimethylallyl diphosphate <=> tRNA containing 6-isopentenyladenosine. Dimethylallyl diphosphate + tRNA adenine <=> Diphosphate + tRNA containing 6-isopentenyladenosine (R01122, EC 2.5.1.75). Catalysed by tRNA dimethylallyltransferase: miaA (HMPREF0675_4078).
* 3-Methyl-2-oxobutanoic acid <=> [Dihydrolipoyllysine-residue (2-methylpropanoyl)transferase] S-(2-methylpropanoyl)dihydrolipoyllysine. 3-Methyl-2-oxobutanoic acid + Enzyme N6-(lipoyl)lysine <=> [Dihydrolipoyllysine-residue (2-methylpropanoyl)transferase] S-(2-methylpropanoyl)dihydrolipoyllysine + CO2 (R01701, EC 1.2.4.4). Catalysed by 2-oxoisovalerate dehydrogenase E1 component subunit alpha: pdhA; 2-oxoisovalerate dehydrogenase E1 component subunit beta: HMPREF0675_5144.
* 2-Oxobutanoate <=> 2-(alpha-Hydroxypropyl)thiamine diphosphate. 2-Oxobutanoate + Thiamin diphosphate <=> 2-(alpha-Hydroxypropyl)thiamine diphosphate + CO2 (R10996, EC 1.2.4.4). Catalysed by 2-oxoisovalerate dehydrogenase E1 component subunit alpha: pdhA; 2-oxoisovalerate dehydrogenase E1 component subunit beta: HMPREF0675_5144.
* 2-(alpha-Hydroxypropyl)thiamine diphosphate <=> Enzyme N6-(S-propyldihydrolipoyl)lysine. 2-(alpha-Hydroxypropyl)thiamine diphosphate + Enzyme N6-(lipoyl)lysine <=> Enzyme N6-(S-propyldihydrolipoyl)lysine + Thiamin diphosphate (R10997, EC 1.2.4.4). Catalysed by 2-oxoisovalerate dehydrogenase E1 component subunit alpha: pdhA; 2-oxoisovalerate dehydrogenase E1 component subunit beta: HMPREF0675_5144.
* (S)-3-Methyl-2-oxopentanoic acid <=> [Dihydrolipoyllysine-residue (2-methylpropanoyl)transferase] S-(2-methylbutanoyl)dihydrolipoyllysine. (S)-3-Methyl-2-oxopentanoic acid + Enzyme N6-(lipoyl)lysine <=> [Dihydrolipoyllysine-residue (2-methylpropanoyl)transferase] S-(2-methylbutanoyl)dihydrolipoyllysine + CO2 (R04225, EC 1.2.4.4). Catalysed by 2-oxoisovalerate dehydrogenase E1 component subunit alpha: pdhA; 2-oxoisovalerate dehydrogenase E1 component subunit beta: HMPREF0675_5144.
* (S)-2-Methylbutanoyl-CoA <=> [Dihydrolipoyllysine-residue (2-methylpropanoyl)transferase] S-(2-methylbutanoyl)dihydrolipoyllysine. (S)-2-Methylbutanoyl-CoA + Enzyme N6-(dihydrolipoyl)lysine <=> CoA + [Dihydrolipoyllysine-residue (2-methylpropanoyl)transferase] S-(2-methylbutanoyl)dihydrolipoyllysine (R03174, EC 2.3.1.168). Catalysed by 2-oxoisovalerate dehydrogenase E2 component (dihydrolipoyl transacylase): HMPREF0675_5143.
* D-Fructose 1-phosphate <=> Glycerone phosphate. D-Fructose 1-phosphate <=> Glycerone phosphate + D-Glyceraldehyde (R02568, EC 4.1.2.13). Catalysed by fructose-bisphosphate aldolase, class I: HMPREF0675_5089; fructose-bisphosphate aldolase, class II: fbaA.
* D-Fructose <=> D-Fructose 1-phosphate. Protein N(pi)-phospho-L-histidine + D-Fructose <=> Protein histidine + D-Fructose 1-phosphate (R03232, EC 2.7.1.202). Catalysed by fructose PTS system EIIA component: HMPREF0675_5307; fructose PTS system EIIBC or EIIC component: HMPREF0675_3155.
* alpha-D-Glucose <=> beta-D-Glucose (R01602, EC 5.1.3.3). Catalysed by aldose 1-epimerase: HMPREF0675_4074.
* beta-D-Glucose <=> beta-D-Glucose 6-phosphate. ATP + beta-D-Glucose <=> ADP + beta-D-Glucose 6-phosphate (R01600, EC 2.7.1.2). Catalysed by glucokinase: HMPREF0675_3791.
* beta-D-Glucose <=> beta-D-Glucose 6-phosphate. Polyphosphate + beta-D-Glucose <=> Polyphosphate + beta-D-Glucose 6-phosphate (R02187, EC 2.7.1.63). Catalysed by polyphosphate glucokinase: HMPREF0675_5182.
* alpha-D-Glucose 6-phosphate <=> alpha-D-Glucose. Protein N(pi)-phospho-L-histidine + D-Glucose <=> Protein histidine + alpha-D-Glucose 6-phosphate (R02738, EC 2.7.1.199). Catalysed by sugar PTS system EIIA component: ptbA (HMPREF0675_3339), ptbA (HMPREF0675_3749); glucose PTS system EIICB or EIICBA component: HMPREF0675_3340.
* CTP <=> CMP. CTP + H2O <=> CMP + Diphosphate (R00515, EC 3.6.1.-). Catalysed by nucleoside triphosphate pyrophosphatase: maf (HMPREF0675_4761).
* CMP <=> Cytidine. CMP + H2O <=> Cytidine + Orthophosphate (R00511, EC 3.1.3.5). Catalysed by 5'-nucleotidase: HMPREF0675_5149; 5'-nucleotidase: HMPREF0675_5015.
* Cytidine <=> Uridine. Cytidine + H2O <=> Uridine + Ammonia (R01878, EC 3.5.4.5). Catalysed by cytidine deaminase: cdd (HMPREF0675_4783).
* CMP <=> Cytidine. ATP + Cytidine <=> ADP + CMP (R00513, EC 2.7.1.48). Catalysed by uridine kinase: HMPREF0675_4778.
* CMP <=> Cytidine. UTP + Cytidine <=> UDP + CMP (R00516). Catalysed by uridine kinase: HMPREF0675_4778.
* CMP <=> Cytidine. GTP + Cytidine <=> GDP + CMP (R00517, EC 2.7.1.48). Catalysed by uridine kinase: HMPREF0675_4778.
* CMP <=> Cytidine. dATP + Cytidine <=> dADP + CMP (R01548). Catalysed by uridine kinase: HMPREF0675_4778.
* CMP <=> Cytidine. dGTP + Cytidine <=> dGDP + CMP (R02091). Catalysed by uridine kinase: HMPREF0675_4778.
* CMP <=> Cytidine. dCTP + Cytidine <=> dCDP + CMP (R02371). Catalysed by uridine kinase: HMPREF0675_4778.
* CMP <=> Cytidine. dUTP + Cytidine <=> dUDP + CMP (R02372). Catalysed by uridine kinase: HMPREF0675_4778.
* CDP <=> CMP. ATP + CMP <=> ADP + CDP (R00512, EC 2.7.4.25). Catalysed by CMP/dCMP kinase: cmk (HMPREF0675_4273).
* dUDP <=> dUMP. ATP + dUMP <=> ADP + dUDP (R02098, EC 2.7.4.9). Catalysed by dTMP kinase: tmk.
* dUMP <=> dCMP. dCMP + H2O <=> dUMP + Ammonia (R01663, EC 3.5.4.12). Catalysed by dCMP deaminase: HMPREF0675_5010.
* dUTP <=> UTP. UTP + Formate <=> dUTP + CO2 + H2O (R11635, EC 1.1.98.6). Catalysed by ribonucleoside-triphosphate reductase (formate): nrdD.
* CTP <=> dCTP. CTP + Formate <=> dCTP + CO2 + H2O (R11636, EC 1.1.98.6). Catalysed by ribonucleoside-triphosphate reductase (formate): nrdD.
* 5-Aminopentanoate <=> D-Proline (R02825, EC 1.4.1.12). Catalysed by 2,4-diaminopentanoate dehydrogenase: HMPREF0675_5353.
* (2R,5S)-2,5-Diaminohexanoate <=> 2-Amino-5-oxohexanoate. (2R,5S)-2,5-Diaminohexanoate + H2O + NAD+ <=> 2-Amino-5-oxohexanoate + Ammonia + NADH + H+ (R04687, EC 1.4.1.12). Catalysed by 2,4-diaminopentanoate dehydrogenase: HMPREF0675_5353.
* (2R,5S)-2,5-Diaminohexanoate <=> 2-Amino-5-oxohexanoate. (2R,5S)-2,5-Diaminohexanoate + H2O + NADP+ <=> 2-Amino-5-oxohexanoate + Ammonia + NADPH + H+ (R04688, EC 1.4.1.12). Catalysed by 2,4-diaminopentanoate dehydrogenase: HMPREF0675_5353.
* L-Serine <=> Dehydroalanine. L-Serine <=> Dehydroalanine + H2O (R00590, EC 4.3.1.17). Catalysed by L-serine dehydratase: HMPREF0675_3431.
* L-Serine <=> 5,10-Methylenetetrahydromethanopterin. L-Serine + 5,6,7,8-Tetrahydromethanopterin <=> 5,10-Methylenetetrahydromethanopterin + Glycine + H2O (R09099, EC 2.1.2.1). Catalysed by glycine hydroxymethyltransferase: glyA.
* Chitobiose <=> N-Acetyl-D-glucosamine. Chitobiose + H2O <=> 2 N-Acetyl-D-glucosamine (R00022, EC 3.2.1.52). Catalysed by beta-N-acetylhexosaminidase: HMPREF0675_4687, HMPREF0675_5228; hexosaminidase: HMPREF0675_3066.
* Uroporphyrinogen I <=> Coproporphyrinogen I. Uroporphyrinogen I <=> Coproporphyrinogen I + 4 CO2 (R04972, EC 4.1.1.37). Catalysed by uroporphyrinogen decarboxylase: hemE.
* Protoporphyrin <=> Magnesium protoporphyrin. ATP + Protoporphyrin + Magnesium cation + H2O <=> ADP + Orthophosphate + Magnesium protoporphyrin + 2 H+ (R03877, EC 6.6.1.1). Catalysed by magnesium chelatase subunit D: HMPREF0675_3104, HMPREF0675_3859; magnesium chelatase subunit I: HMPREF0675_3103, HMPREF0675_3858.
* Heme <=> Heme O. Heme + H2O + trans,trans-Farnesyl diphosphate <=> Heme O + Diphosphate (R07411, EC 2.5.1.141). Catalysed by heme o synthase: cyoE (HMPREF0675_4628).
* Heme O <=> Heme A. Heme O + H2O + 2 Acceptor <=> Heme A + 2 Reduced acceptor (R07412, EC 1.17.99.9). Catalysed by heme a synthase: HMPREF0675_3716, HMPREF0675_4626.
* Hydroxyproline <=> L-1-Pyrroline-3-hydroxy-5-carboxylate. Hydroxyproline + NAD+ <=> L-1-Pyrroline-3-hydroxy-5-carboxylate + NADH + H+ (R03291, EC 1.5.1.2). Catalysed by pyrroline-5-carboxylate reductase: proC.
* Hydroxyproline <=> L-1-Pyrroline-3-hydroxy-5-carboxylate. Hydroxyproline + NADP+ <=> L-1-Pyrroline-3-hydroxy-5-carboxylate + NADPH + H+ (R03293, EC 1.5.1.2). Catalysed by pyrroline-5-carboxylate reductase: proC.
* alpha-D-Ribose 1-phosphate <=> D-Ribose 5-phosphate (R01057, EC 5.4.2.2). Catalysed by phosphoglucomutase: pgm.
* UMP <=> UTP. UTP + H2O <=> UMP + Diphosphate (R00662, EC 3.6.1.-). Catalysed by nucleoside triphosphate pyrophosphatase: maf.
* UMP <=> Uridine. UMP + H2O <=> Uridine + Orthophosphate (R00963, EC 3.1.3.5). Catalysed by 5'-nucleotidase: HMPREF0675_5149; 5'-nucleotidase: HMPREF0675_5015.
* UMP <=> Uracil. UMP + Diphosphate <=> Uracil + 5-Phospho-alpha-D-ribose 1-diphosphate (R00966, EC 2.4.2.9). Catalysed by uracil phosphoribosyltransferase: upp (HMPREF0675_5249); pyrimidine operon attenuation protein / uracil phosphoribosyltransferase: pyrR (HMPREF0675_4055).
* UMP <=> Uridine. UTP + Uridine <=> UDP + UMP (R00967). Catalysed by uridine kinase: HMPREF0675_4778.
* UMP <=> Uridine. GTP + Uridine <=> GDP + UMP (R00968, EC 2.7.1.48). Catalysed by uridine kinase: HMPREF0675_4778.
* UMP <=> Uridine. ITP + Uridine <=> IDP + UMP (R00970). Catalysed by uridine kinase: HMPREF0675_4778.
* UMP <=> Uridine. dGTP + Uridine <=> dGDP + UMP (R01880). Catalysed by uridine kinase: HMPREF0675_4778.
* UMP <=> Uridine. dTTP + Uridine <=> dTDP + UMP (R02097). Catalysed by uridine kinase: HMPREF0675_4778.
* UMP <=> Uridine. dCTP + Uridine <=> dCDP + UMP (R02327). Catalysed by uridine kinase: HMPREF0675_4778.
* UMP <=> Uridine. dUTP + Uridine <=> dUDP + UMP (R02332). Catalysed by uridine kinase: HMPREF0675_4778.
* Riboflavin <=> FMN. FMN + H2O <=> Riboflavin + Orthophosphate (R00548, EC 3.1.3.102). Catalysed by riboflavin kinase / FMN hydrolase: HMPREF0675_3064.
* Thiamin diphosphate <=> Thiamin monophosphate. Thiamin diphosphate + H2O <=> Thiamin monophosphate + Orthophosphate (R00615, EC 3.6.1.-). Catalysed by ribosome biogenesis GTPase / thiamine phosphate phosphatase: rsgA.
* Thiamin diphosphate <=> Thiamin triphosphate. Thiamin diphosphate + ADP <=> Thiamin triphosphate + AMP (R11319, EC 2.7.4.3). Catalysed by adenylate kinase: HMPREF0675_4889.
* myo-Inositol <=> 2,4,6/3,5-Pentahydroxycyclohexanone. myo-Inositol + NAD+ <=> 2,4,6/3,5-Pentahydroxycyclohexanone + NADH + H+ (R01183, EC 1.1.1.18). Catalysed by myo-inositol 2-dehydrogenase / D-chiro-inositol 1-dehydrogenase: idhA (HMPREF0675_3511).
* 2,4,6/3,5-Pentahydroxycyclohexanone <=> 3D-3,5/4-Trihydroxycyclohexane-1,2-dione. 2,4,6/3,5-Pentahydroxycyclohexanone <=> 3D-3,5/4-Trihydroxycyclohexane-1,2-dione + H2O (R02782, EC 4.2.1.44). Catalysed by inosose dehydratase: HMPREF0675_3510.
* 3D-3,5/4-Trihydroxycyclohexane-1,2-dione <=> 5-Deoxy-D-glucuronate. 3D-3,5/4-Trihydroxycyclohexane-1,2-dione + H2O <=> 5-Deoxy-D-glucuronate (R08603, EC 3.7.1.22). Catalysed by 3D-(3,5/4)-trihydroxycyclohexane-1,2-dione acylhydrolase (decyclizing): HMPREF0675_3497.
* 5-Deoxy-D-glucuronate <=> 2-Deoxy-5-keto-D-gluconic acid (R08503, EC 5.3.1.30). Catalysed by 5-deoxy-glucuronate isomerase: HMPREF0675_3496.
* Triacylated phosphatidyl-myo-inositol dimannoside <=> Triacylated phosphatidyl-myo-inositol trimannoside. GDP-D-mannose + Triacylated phosphatidyl-myo-inositol dimannoside <=> GDP + Triacylated phosphatidyl-myo-inositol trimannoside (R11994, EC 2.4.1.-). Catalysed by alpha-1,6-mannosyltransferase: HMPREF0675_4879.
* 2-Polyprenyl-6-methoxy-1,4-benzoquinone <=> 2-Polyprenyl-3-methyl-6-methoxy-1,4-benzoquinone. 2-Polyprenyl-6-methoxy-1,4-benzoquinone + S-Adenosyl-L-methionine <=> 2-Polyprenyl-3-methyl-6-methoxy-1,4-benzoquinone + S-Adenosyl-L-homocysteine (R08774). Catalysed by demethylmenaquinone methyltransferase / 2-methoxy-6-polyprenyl-1,4-benzoquinol methylase: ubiE.
* Links Ubiquinol and Ubiquinone. 2 Ubiquinol + Oxygen + 4 H+ <=> 2 Ubiquinone + 2 H2O + 4 H+ (R11325, EC 7.1.1.7). Catalysed by cytochrome bd ubiquinol oxidase subunit I: HMPREF0675_3216; cytochrome bd ubiquinol oxidase subunit II: cydB (HMPREF0675_3215).
* meso-2,6-Diaminoheptanedioate <=> UDP-N-acetylmuramoyl-L-alanyl-gamma-D-glutamyl-meso-2,6-diaminopimelate. ATP + UDP-N-acetylmuramoyl-L-alanyl-D-glutamate + meso-2,6-Diaminoheptanedioate <=> ADP + Orthophosphate + UDP-N-acetylmuramoyl-L-alanyl-gamma-D-glutamyl-meso-2,6-diaminopimelate (R02788, EC 6.3.2.13). Catalysed by UDP-N-acetylmuramoyl-L-alanyl-D-glutamate--2,6-diaminopimelate ligase: murE (HMPREF0675_3821).
* UDP-N-acetylmuramoyl-L-alanyl-gamma-D-glutamyl-meso-2,6-diaminopimelate <=> UDP-N-acetylmuramoyl-L-alanyl-D-glutamyl-6-carboxy-L-lysyl-D-alanyl-D-alanine. ATP + UDP-N-acetylmuramoyl-L-alanyl-gamma-D-glutamyl-meso-2,6-diaminopimelate + D-Alanyl-D-alanine <=> ADP + Orthophosphate + UDP-N-acetylmuramoyl-L-alanyl-D-glutamyl-6-carboxy-L-lysyl-D-alanyl-D-alanine (R04617, EC 6.3.2.10). Catalysed by UDP-N-acetylmuramoyl-tripeptide--D-alanyl-D-alanine ligase: murF (HMPREF0675_3822).
* UDP-N-acetylmuramoyl-L-alanyl-D-glutamyl-6-carboxy-L-lysyl-D-alanyl-D-alanine <=> Undecaprenyl-diphospho-N-acetylmuramoyl-L-alanyl-D-glutamyl-meso-2,6-diaminopimeloyl-D-alanyl-D-alanine. UDP-N-acetylmuramoyl-L-alanyl-D-glutamyl-6-carboxy-L-lysyl-D-alanyl-D-alanine + di-trans,poly-cis-Undecaprenyl phosphate <=> UMP + Undecaprenyl-diphospho-N-acetylmuramoyl-L-alanyl-D-glutamyl-meso-2,6-diaminopimeloyl-D-alanyl-D-alanine (R05630, EC 2.7.8.13). Catalysed by phospho-N-acetylmuramoyl-pentapeptide-transferase: mraY (HMPREF0675_3823).
* Undecaprenyl-diphospho-N-acetylmuramoyl-L-alanyl-D-glutamyl-meso-2,6-diaminopimeloyl-D-alanyl-D-alanine <=> Undecaprenyl-diphospho-N-acetylmuramoyl-(N-acetylglucosamine)-L-alanyl-D-glutamyl-meso-2,6-diaminopimeloyl-D-alanyl-D-alanine. Undecaprenyl-diphospho-N-acetylmuramoyl-L-alanyl-D-glutamyl-meso-2,6-diaminopimeloyl-D-alanyl-D-alanine + UDP-N-acetyl-alpha-D-glucosamine <=> Undecaprenyl-diphospho-N-acetylmuramoyl-(N-acetylglucosamine)-L-alanyl-D-glutamyl-meso-2,6-diaminopimeloyl-D-alanyl-D-alanine + UDP (R05032, EC 2.4.1.227). Catalysed by UDP-N-acetylglucosamine--N-acetylmuramyl-(pentapeptide) pyrophosphoryl-undecaprenol N-acetylglucosamine transferase: HMPREF0675_3826.
* Sucrose <=> D-Glucose + D-Fructose. Sucrose + H2O <=> D-Fructose + D-Glucose (R00801, EC 3.2.1.20). Catalysed by alpha-glucosidase: HMPREF0675_4668, HMPREF0675_5412.
* Sucrose <=> D-Fructose. Sucrose + Amylose <=> D-Fructose + Amylose (R01823, EC 2.4.1.4). Catalysed by amylosucrase: HMPREF0675_3957.
* alpha,alpha-Trehalose <=> D-Glucose. alpha,alpha-Trehalose + Orthophosphate <=> D-Glucose + beta-D-Glucose 1-phosphate (R02727, EC 2.4.1.64). Catalysed by alpha,alpha-trehalose phosphorylase: HMPREF0675_4170.
* UDP-glucose <=> alpha,alpha'-Trehalose 6-phosphate. UDP-glucose + alpha-D-Glucose 6-phosphate <=> UDP + alpha,alpha'-Trehalose 6-phosphate (R02737, EC 2.4.1.15). Catalysed by trehalose 6-phosphate synthase: HMPREF0675_4019.
* alpha,alpha'-Trehalose 6-phosphate <=> alpha,alpha-Trehalose. alpha,alpha'-Trehalose 6-phosphate + H2O <=> alpha,alpha-Trehalose + Orthophosphate (R02778, EC 3.1.3.12). Catalysed by trehalose 6-phosphate phosphatase: otsB (HMPREF0675_4020).
* (Indol-3-yl)acetamide <=> Indole-3-acetate. (Indol-3-yl)acetamide + H2O <=> Indole-3-acetate + Ammonia (R03096, EC 3.5.1.4). Catalysed by amidase: HMPREF0675_5120.
* 3-Hydroxyanthranilate <=> Cinnavalininate. 2 3-Hydroxyanthranilate + 4 Oxygen <=> Cinnavalininate + 2 Superoxide + 2 Hydrogen peroxide + 2 H+ (R02670, EC 1.11.1.6). Catalysed by catalase: HMPREF0675_3100.
* Nicotinate D-ribonucleotide <=> Nicotinate. Nicotinate D-ribonucleotide + Diphosphate + ADP + Orthophosphate <=> Nicotinate + 5-Phospho-alpha-D-ribose 1-diphosphate + ATP + H2O + H+ (R01724, EC 6.3.4.21). Catalysed by nicotinate phosphoribosyltransferase: pncB (HMPREF0675_4731).
* Nicotinate <=> Nicotinamide. Nicotinamide + H2O <=> Nicotinate + Ammonia (R01268, EC 3.5.1.19). Catalysed by nicotinamidase/pyrazinamidase: HMPREF0675_4053.
* Nicotinate D-ribonucleotide <=> Deamino-NAD+. Deamino-NAD+ + H2O <=> AMP + Nicotinate D-ribonucleotide (R03004, EC 3.6.1.22). Catalysed by NAD+ diphosphatase: HMPREF0675_4358.
* Nicotinate D-ribonucleotide <=> Nicotinate D-ribonucleoside. Nicotinate D-ribonucleotide + H2O <=> Nicotinate D-ribonucleoside + Orthophosphate (R03346, EC 3.1.3.5). Catalysed by 5'-nucleotidase: HMPREF0675_5149; 5'-nucleotidase: HMPREF0675_5015.
* Nicotinate D-ribonucleoside <=> Nicotinate. Nicotinate D-ribonucleoside + Orthophosphate <=> Nicotinate + alpha-D-Ribose 1-phosphate + H+ (R02295, EC 2.4.2.1). Catalysed by purine-nucleoside phosphorylase: HMPREF0675_4775.
* NAD+ <=> NADP+. ATP + NAD+ <=> ADP + NADP+ (R00104, EC 2.7.1.23). Catalysed by NAD+ kinase: HMPREF0675_4444.
* NAD+ <=> Nicotinamide. NAD+ + Histone N6-acetyl-L-lysine + H2O <=> Nicotinamide + Histone-L-lysine + O-Acetyl-ADP-ribose + H+ (R10633, EC 2.3.1.286). Catalysed by NAD-dependent protein deacetylase/lipoamidase: HMPREF0675_5236.
* NAD+ <=> Nicotinamide. NAD+ + Protein N6-acetyl-L-lysine + H2O <=> Nicotinamide + Protein lysine + O-Acetyl-ADP-ribose + H+ (R10634, EC 2.3.1.286). Catalysed by NAD-dependent protein deacetylase/lipoamidase: HMPREF0675_5236.
* NAD+ <=> NADP+. NADPH + NAD+ + H+ <=> NADP+ + NADH + H+ (R13176, EC 7.1.1.1). Catalysed by proton-translocating NAD(P)+ transhydrogenase subunit alpha: pntA (HMPREF0675_3692); proton-translocating NAD(P)+ transhydrogenase subunit beta: HMPREF0675_3693.
* dGDP <=> dGTP. dGTP + Pyruvate <=> dGDP + Phosphoenolpyruvate (R01858, EC 2.7.1.40). Catalysed by pyruvate kinase: pyk.
* dGDP <=> dGMP. ATP + dGMP <=> ADP + dGDP (R02090, EC 2.7.4.8). Catalysed by guanylate kinase: gmk.
* dCDP <=> dCMP. ATP + dCMP <=> ADP + dCDP (R01665, EC 2.7.4.25). Catalysed by CMP/dCMP kinase: cmk.
* Links Enzyme N6-(lipoyl)lysine + 4-Methyl-2-oxopentanoate and [Dihydrolipoyllysine-residue (2-methylpropanoyl)transferase] S-(3-methylbutanoyl)dihydrolipoyllysine. 4-Methyl-2-oxopentanoate + Enzyme N6-(lipoyl)lysine <=> [Dihydrolipoyllysine-residue (2-methylpropanoyl)transferase] S-(3-methylbutanoyl)dihydrolipoyllysine + CO2 (R01702, EC 1.2.4.4). Catalysed by 2-oxoisovalerate dehydrogenase E1 component subunit alpha: pdhA; 2-oxoisovalerate dehydrogenase E1 component subunit beta: HMPREF0675_5144.
* L-Alanine <=> Pyruvate. L-Alanine + NAD+ + H2O <=> Pyruvate + Ammonia + NADH + H+ (R00396, EC 1.4.1.1). Catalysed by alanine dehydrogenase: ald (HMPREF0675_5343), ald (HMPREF0675_5351).
* L-Alanine <=> D-Alanine (R00401, EC 5.1.1.1). Catalysed by alanine racemase: alr (HMPREF0675_5362).
* L-Citrulline <=> L-Arginine. L-Arginine + H2O <=> L-Citrulline + Ammonia (R00552, EC 3.5.3.6). Catalysed by arginine deiminase: arcA (HMPREF0675_3644).
* 4-Guanidinobutanamide <=> 4-Guanidinobutanoate. 4-Guanidinobutanamide + H2O <=> 4-Guanidinobutanoate + Ammonia (R03180, EC 3.5.1.4). Catalysed by amidase: HMPREF0675_5120.
* 4-Guanidinobutanoate <=> 4-Aminobutanoate. L-Arginine + 4-Aminobutanoate <=> L-Ornithine + 4-Guanidinobutanoate (R01989, EC 2.1.4.1). Catalysed by glycine amidinotransferase: HMPREF0675_3699.
* Indole <=> L-Tryptophan. L-Tryptophan + H2O <=> Indole + Pyruvate + Ammonia (R00673, EC 4.1.99.1). Catalysed by tryptophanase: HMPREF0675_4128.
* Indole <=> L-Tryptophan. L-Serine + Indole <=> L-Tryptophan + H2O (R00674, EC 4.2.1.20). Catalysed by tryptophan synthase alpha chain: HMPREF0675_4194; tryptophan synthase beta chain: trpB.
* Pyridoxamine phosphate <=> Pyridoxamine. ATP + Pyridoxamine <=> ADP + Pyridoxamine phosphate (R02493, EC 2.7.1.35). Catalysed by pyridoxine kinase: HMPREF0675_4766.
* O-Phospho-L-serine <=> L-Cysteine. O-Phospho-L-serine + Hydrogen sulfide <=> L-Cysteine + Orthophosphate (R07274, EC 2.5.1.47). Catalysed by cysteine synthase: cysK.
* Thiamine <=> 5-(2-Hydroxyethyl)-4-methylthiazole + 4-Amino-5-hydroxymethyl-2-methylpyrimidine. Thiamine + H2O <=> 4-Amino-5-hydroxymethyl-2-methylpyrimidine + 5-(2-Hydroxyethyl)-4-methylthiazole + H+ (R02133, EC 3.5.99.2). Catalysed by thiaminase (transcriptional activator TenA): HMPREF0675_4574.
* 4-Amino-5-aminomethyl-2-methylpyrimidine <=> 4-Amino-5-hydroxymethyl-2-methylpyrimidine. 4-Amino-5-aminomethyl-2-methylpyrimidine + H2O <=> 4-Amino-5-hydroxymethyl-2-methylpyrimidine + Ammonia (R09993, EC 3.5.99.2). Catalysed by thiaminase (transcriptional activator TenA): HMPREF0675_4574.
* Tryptamine <=> Indole-3-acetaldehyde. Tryptamine + H2O + Oxygen <=> Indole-3-acetaldehyde + Ammonia + Hydrogen peroxide (R02173, EC 1.4.3.4). Catalysed by monoamine oxidase: HMPREF0675_3297.
* Thymine <=> Thymidine. Thymidine + Orthophosphate <=> Thymine + 2-Deoxy-D-ribose 1-phosphate (R01570, EC 2.4.2.4). Catalysed by thymidine phosphorylase: deoA (HMPREF0675_4415).
* Thymidine <=> dTMP. ATP + Thymidine <=> ADP + dTMP (R01567, EC 2.7.1.21). Catalysed by thymidine kinase: tdk (HMPREF0675_4109).
* dTTP <=> dTMP. dTTP + H2O <=> dTMP + Diphosphate (R11323, EC 3.6.1.-). Catalysed by nucleoside triphosphate pyrophosphatase: maf.
* Thymidine <=> dTMP. dTMP + H2O <=> Thymidine + Orthophosphate (R01569, EC 3.1.3.5). Catalysed by 5'-nucleotidase: HMPREF0675_5149; 5'-nucleotidase: HMPREF0675_5015.
* 7,8-Diaminononanoate <=> 8-Amino-7-(carboxyamino)nonanoate. 7,8-Diaminononanoate + CO2 <=> 8-Amino-7-(carboxyamino)nonanoate (R12933, EC 6.3.3.3). Catalysed by dethiobiotin synthetase: bioD.
* Biotin <=> Biotinyl-5'-AMP. ATP + Biotin <=> Diphosphate + Biotinyl-5'-AMP (R01074, EC 6.3.4.15). Catalysed by BirA family transcriptional regulator, biotin operon repressor / biotin---[acetyl-CoA-carboxylase] ligase: HMPREF0675_4757.
* Biotinyl-5'-AMP <=> Holo-[carboxylase]. Biotinyl-5'-AMP + Apo-[carboxylase] <=> AMP + Holo-[carboxylase] (R05145, EC 6.3.4.15). Catalysed by BirA family transcriptional regulator, biotin operon repressor / biotin---[acetyl-CoA-carboxylase] ligase: HMPREF0675_4757.
* ADP-glucose <=> alpha-Maltose 1-phosphate. ADP-glucose + D-Glucose 1-phosphate <=> ADP + alpha-Maltose 1-phosphate (R11530, EC 2.4.1.342). Catalysed by alpha-maltose-1-phosphate synthase: glgA (HMPREF0675_3706).
* alpha-Maltose 1-phosphate <=> Amylose. alpha-Maltose 1-phosphate + Amylose(n) <=> Orthophosphate + Amylose(n+2) (R09994, EC 2.4.99.16). Catalysed by starch synthase (maltosyl-transferring): HMPREF0675_4176.
* Starch <=> Dextrin. Starch <=> Dextrin + Maltose (R02112, EC 3.2.1.1, 3.2.1.133). Catalysed by cyclomaltodextrinase / maltogenic alpha-amylase / neopullulanase: HMPREF0675_3653; maltose alpha-D-glucosyltransferase / alpha-amylase: treS (HMPREF0675_4175).
* Cyclomaltodextrin <=> Maltodextrin. Cyclomaltodextrin + H2O <=> Maltodextrin (R03122, EC 3.2.1.54). Catalysed by cyclomaltodextrinase / maltogenic alpha-amylase / neopullulanase: HMPREF0675_3653.
* Maltodextrin <=> Maltose. Maltodextrin + H2O <=> Maltose (R11262, EC 3.2.1.1, 3.2.1.133). Catalysed by cyclomaltodextrinase / maltogenic alpha-amylase / neopullulanase: HMPREF0675_3653; maltose alpha-D-glucosyltransferase / alpha-amylase: treS.
* Maltose <=> D-Glucose. Maltose + H2O <=> 2 D-Glucose (R00028, EC 3.2.1.20). Catalysed by alpha-glucosidase: HMPREF0675_4668, HMPREF0675_5412.
* Maltose <=> alpha,alpha-Trehalose (R01557, EC 5.4.99.16). Catalysed by maltose alpha-D-glucosyltransferase / alpha-amylase: treS.
* Maltose <=> D-Glucose. Amylose + n D-Glucose <=> n Maltose (R05196, EC 2.4.1.25). Catalysed by 4-alpha-glucanotransferase: malQ.
* Maltose <=> alpha-Maltose 1-phosphate. ATP + Maltose <=> ADP + alpha-Maltose 1-phosphate (R09945, EC 2.7.1.175). Catalysed by maltokinase: HMPREF0675_4174.
* Tetrahydrobiopterin <=> 7,8-Dihydrobiopterin. Tetrahydrobiopterin + NADP+ <=> 7,8-Dihydrobiopterin + NADPH + H+ (R11765, EC 1.5.1.3). Catalysed by dihydrofolate reductase: folA.
* Tyramine <=> 4-Hydroxyphenylacetaldehyde. Tyramine + H2O + Oxygen <=> 4-Hydroxyphenylacetaldehyde + Ammonia + Hydrogen peroxide (R02382, EC 1.4.3.4). Catalysed by monoamine oxidase: HMPREF0675_3297.
* Galactosylceramide <=> GM4. Galactosylceramide + N-Acetylneuraminate <=> GM4 + H2O (R04018, EC 3.2.1.18). Catalysed by sialidase-1: HMPREF0675_3753, HMPREF0675_3754, nedA (HMPREF0675_4627).
* L-Ribulose 5-phosphate <=> L-Ribulose. ATP + L-Ribulose <=> ADP + L-Ribulose 5-phosphate (R02439, EC 2.7.1.16). Catalysed by L-ribulokinase: araB.
